# Metabolic pathways - Lactobacillus delbrueckii subsp. bulgaricus 2038 (part 1 of 3)
KEGG pathway ldl01100
Organism: Lactobacillus delbrueckii subsp. bulgaricus 2038 (Prokaryotes > Bacteria > Bacilli > Lactobacillus)
Projected from a reference pathway through KEGG orthologs, so not all of it need apply to this organism.
Class: Pathway map

[Fatty acid biosynthesis, elongation (module M00083, complete in this genome)]
Step 1: Acetyl-[acyl-carrier protein] + Malonyl-[acyl-carrier protein] <=> Acetoacetyl-[acp]. Acetyl-[acyl-carrier protein] + Malonyl-[acyl-carrier protein] <=> Acetoacetyl-[acp] + CO2 + Acyl-carrier protein (R04355, EC 2.3.1.179). Catalysed by 3-oxoacyl-[acyl-carrier-protein] synthase II: LBU_0765.
Step 2: Acetoacetyl-[acp] <=> (3R)-3-Hydroxybutanoyl-[acyl-carrier protein]. (3R)-3-Hydroxybutanoyl-[acyl-carrier protein] + NADP+ <=> Acetoacetyl-[acp] + NADPH + H+ (R04533, EC 1.1.1.100). Catalysed by 3-oxoacyl-[acyl-carrier protein] reductase: LBU_0499, LBU_0764.
Step 3: (3R)-3-Hydroxybutanoyl-[acyl-carrier protein] <=> But-2-enoyl-[acyl-carrier protein]. (3R)-3-Hydroxybutanoyl-[acyl-carrier protein] <=> But-2-enoyl-[acyl-carrier protein] + H2O (R04428, EC 4.2.1.59). Catalysed by 3-hydroxyacyl-[acyl-carrier-protein] dehydratase: LBU_0767, LBU_1476.
Step 4: But-2-enoyl-[acyl-carrier protein] <=> Butyryl-[acp]. Butyryl-[acp] + NAD+ <=> But-2-enoyl-[acyl-carrier protein] + NADH + H+ (R04429, EC 1.3.1.9). Catalysed by enoyl-[acyl-carrier protein] reductase I: LBU_0771. Alternatively: Butyryl-[acp] + NADP+ <=> But-2-enoyl-[acyl-carrier protein] + NADPH + H+ (R04430, EC 1.3.1.10). Catalysed by enoyl-[acyl-carrier protein] reductase I: LBU_0771.
Step 5: Butyryl-[acp] + Malonyl-[acyl-carrier protein] <=> 3-Oxohexanoyl-[acp]. Butyryl-[acp] + Malonyl-[acyl-carrier protein] <=> 3-Oxohexanoyl-[acp] + CO2 + Acyl-carrier protein (R04952, EC 2.3.1.179). Catalysed by 3-oxoacyl-[acyl-carrier-protein] synthase II: LBU_0765.
Step 6: 3-Oxohexanoyl-[acp] <=> (3R)-3-Hydroxyhexanoyl-[acyl-carrier protein]. (3R)-3-Hydroxyhexanoyl-[acyl-carrier protein] + NADP+ <=> 3-Oxohexanoyl-[acp] + NADPH + H+ (R04953, EC 1.1.1.100). Catalysed by 3-oxoacyl-[acyl-carrier protein] reductase: LBU_0499, LBU_0764.
Step 7: (3R)-3-Hydroxyhexanoyl-[acyl-carrier protein] <=> trans-Hex-2-enoyl-[acp]. (3R)-3-Hydroxyhexanoyl-[acyl-carrier protein] <=> trans-Hex-2-enoyl-[acp] + H2O (R04954, EC 4.2.1.59). Catalysed by 3-hydroxyacyl-[acyl-carrier-protein] dehydratase: LBU_0767, LBU_1476.
Step 8: trans-Hex-2-enoyl-[acp] <=> Hexanoyl-[acp]. Hexanoyl-[acp] + NAD+ <=> trans-Hex-2-enoyl-[acp] + NADH + H+ (R04955, EC 1.3.1.9). Catalysed by enoyl-[acyl-carrier protein] reductase I: LBU_0771. Alternatively: Hexanoyl-[acp] + NADP+ <=> trans-Hex-2-enoyl-[acp] + NADPH + H+ (R04956, EC 1.3.1.10). Catalysed by enoyl-[acyl-carrier protein] reductase I: LBU_0771.
Step 9: Hexanoyl-[acp] + Malonyl-[acyl-carrier protein] <=> 3-Oxooctanoyl-[acp]. Hexanoyl-[acp] + Malonyl-[acyl-carrier protein] <=> 3-Oxooctanoyl-[acp] + CO2 + Acyl-carrier protein (R04957, EC 2.3.1.179). Catalysed by 3-oxoacyl-[acyl-carrier-protein] synthase II: LBU_0765.
Step 10: 3-Oxooctanoyl-[acp] <=> (3R)-3-Hydroxyoctanoyl-[acyl-carrier protein]. (3R)-3-Hydroxyoctanoyl-[acyl-carrier protein] + NADP+ <=> 3-Oxooctanoyl-[acp] + NADPH + H+ (R04536, EC 1.1.1.100). Catalysed by 3-oxoacyl-[acyl-carrier protein] reductase: LBU_0499, LBU_0764.
Step 11: (3R)-3-Hydroxyoctanoyl-[acyl-carrier protein] <=> trans-Oct-2-enoyl-[acp]. (3R)-3-Hydroxyoctanoyl-[acyl-carrier protein] <=> trans-Oct-2-enoyl-[acp] + H2O (R04537, EC 4.2.1.59). Catalysed by 3-hydroxyacyl-[acyl-carrier-protein] dehydratase: LBU_0767, LBU_1476.
Step 12: trans-Oct-2-enoyl-[acp] <=> Octanoyl-[acp]. Octanoyl-[acp] + NAD+ <=> trans-Oct-2-enoyl-[acp] + NADH + H+ (R04958, EC 1.3.1.9). Catalysed by enoyl-[acyl-carrier protein] reductase I: LBU_0771. Alternatively: Octanoyl-[acp] + NADP+ <=> trans-Oct-2-enoyl-[acp] + NADPH + H+ (R04959, EC 1.3.1.10). Catalysed by enoyl-[acyl-carrier protein] reductase I: LBU_0771.
Step 13: Octanoyl-[acp] + Malonyl-[acyl-carrier protein] <=> 3-Oxodecanoyl-[acp]. Octanoyl-[acp] + Malonyl-[acyl-carrier protein] <=> 3-Oxodecanoyl-[acp] + CO2 + Acyl-carrier protein (R04960, EC 2.3.1.179). Catalysed by 3-oxoacyl-[acyl-carrier-protein] synthase II: LBU_0765.
Step 14: 3-Oxodecanoyl-[acp] <=> (3R)-3-Hydroxydecanoyl-[acyl-carrier protein]. (3R)-3-Hydroxydecanoyl-[acyl-carrier protein] + NADP+ <=> 3-Oxodecanoyl-[acp] + NADPH (R04534, EC 1.1.1.100). Catalysed by 3-oxoacyl-[acyl-carrier protein] reductase: LBU_0499, LBU_0764.
Step 15: (3R)-3-Hydroxydecanoyl-[acyl-carrier protein] <=> trans-Dec-2-enoyl-[acp]. (3R)-3-Hydroxydecanoyl-[acyl-carrier protein] <=> trans-Dec-2-enoyl-[acp] + H2O (R04535, EC 4.2.1.59). Catalysed by 3-hydroxyacyl-[acyl-carrier-protein] dehydratase: LBU_0767, LBU_1476.
Step 16: trans-Dec-2-enoyl-[acp] <=> Decanoyl-[acp]. Decanoyl-[acp] + NAD+ <=> trans-Dec-2-enoyl-[acp] + NADH + H+ (R04961, EC 1.3.1.9). Catalysed by enoyl-[acyl-carrier protein] reductase I: LBU_0771. Alternatively: Decanoyl-[acp] + NADP+ <=> trans-Dec-2-enoyl-[acp] + NADPH + H+ (R04962, EC 1.3.1.10). Catalysed by enoyl-[acyl-carrier protein] reductase I: LBU_0771.
Step 17: Decanoyl-[acp] + Malonyl-[acyl-carrier protein] <=> 3-Oxododecanoyl-[acp]. Decanoyl-[acp] + Malonyl-[acyl-carrier protein] <=> 3-Oxododecanoyl-[acp] + CO2 + Acyl-carrier protein (R04963, EC 2.3.1.179). Catalysed by 3-oxoacyl-[acyl-carrier-protein] synthase II: LBU_0765.
Step 18: 3-Oxododecanoyl-[acp] <=> (3R)-3-Hydroxydodecanoyl-[acyl-carrier protein]. (3R)-3-Hydroxydodecanoyl-[acyl-carrier protein] + NADP+ <=> 3-Oxododecanoyl-[acp] + NADPH + H+ (R04964, EC 1.1.1.100). Catalysed by 3-oxoacyl-[acyl-carrier protein] reductase: LBU_0499, LBU_0764.
Step 19: (3R)-3-Hydroxydodecanoyl-[acyl-carrier protein] <=> trans-Dodec-2-enoyl-[acp]. (3R)-3-Hydroxydodecanoyl-[acyl-carrier protein] <=> trans-Dodec-2-enoyl-[acp] + H2O (R04965, EC 4.2.1.59). Catalysed by 3-hydroxyacyl-[acyl-carrier-protein] dehydratase: LBU_0767, LBU_1476.
Step 20: trans-Dodec-2-enoyl-[acp] <=> Dodecanoyl-[acyl-carrier protein]. Dodecanoyl-[acyl-carrier protein] + NAD+ <=> trans-Dodec-2-enoyl-[acp] + NADH + H+ (R04724, EC 1.3.1.9). Catalysed by enoyl-[acyl-carrier protein] reductase I: LBU_0771. Alternatively: Dodecanoyl-[acyl-carrier protein] + NADP+ <=> trans-Dodec-2-enoyl-[acp] + NADPH + H+ (R04725, EC 1.3.1.10). Catalysed by enoyl-[acyl-carrier protein] reductase I: LBU_0771.
Step 21: Dodecanoyl-[acyl-carrier protein] + Malonyl-[acyl-carrier protein] <=> 3-Oxotetradecanoyl-[acp]. Dodecanoyl-[acyl-carrier protein] + Malonyl-[acyl-carrier protein] <=> 3-Oxotetradecanoyl-[acp] + CO2 + Acyl-carrier protein (R04726, EC 2.3.1.179). Catalysed by 3-oxoacyl-[acyl-carrier-protein] synthase II: LBU_0765.
Step 22: 3-Oxotetradecanoyl-[acp] <=> (3R)-3-Hydroxytetradecanoyl-[acyl-carrier protein]. (3R)-3-Hydroxytetradecanoyl-[acyl-carrier protein] + NADP+ <=> 3-Oxotetradecanoyl-[acp] + NADPH + H+ (R04566, EC 1.1.1.100). Catalysed by 3-oxoacyl-[acyl-carrier protein] reductase: LBU_0499, LBU_0764.
Step 23: (3R)-3-Hydroxytetradecanoyl-[acyl-carrier protein] <=> trans-Tetradec-2-enoyl-[acp]. (3R)-3-Hydroxytetradecanoyl-[acyl-carrier protein] <=> trans-Tetradec-2-enoyl-[acp] + H2O (R04568, EC 4.2.1.59). Catalysed by 3-hydroxyacyl-[acyl-carrier-protein] dehydratase: LBU_0767, LBU_1476.
Step 24: trans-Tetradec-2-enoyl-[acp] <=> Tetradecanoyl-[acp]. Tetradecanoyl-[acp] + NAD+ <=> trans-Tetradec-2-enoyl-[acp] + NADH + H+ (R04966, EC 1.3.1.9). Catalysed by enoyl-[acyl-carrier protein] reductase I: LBU_0771. Alternatively: Tetradecanoyl-[acp] + NADP+ <=> trans-Tetradec-2-enoyl-[acp] + NADPH + H+ (R04967, EC 1.3.1.10). Catalysed by enoyl-[acyl-carrier protein] reductase I: LBU_0771.
Step 25: Tetradecanoyl-[acp] + Malonyl-[acyl-carrier protein] <=> 3-Oxohexadecanoyl-[acp]. Tetradecanoyl-[acp] + Malonyl-[acyl-carrier protein] <=> 3-Oxohexadecanoyl-[acp] + CO2 + Acyl-carrier protein (R04968, EC 2.3.1.179). Catalysed by 3-oxoacyl-[acyl-carrier-protein] synthase II: LBU_0765.
Step 26: 3-Oxohexadecanoyl-[acp] <=> (3R)-3-Hydroxypalmitoyl-[acyl-carrier protein]. (3R)-3-Hydroxypalmitoyl-[acyl-carrier protein] + NADP+ <=> 3-Oxohexadecanoyl-[acp] + NADPH + H+ (R04543, EC 1.1.1.100). Catalysed by 3-oxoacyl-[acyl-carrier protein] reductase: LBU_0499, LBU_0764.
Step 27: (3R)-3-Hydroxypalmitoyl-[acyl-carrier protein] <=> trans-Hexadec-2-enoyl-[acp]. (3R)-3-Hydroxypalmitoyl-[acyl-carrier protein] <=> trans-Hexadec-2-enoyl-[acp] + H2O (R04544, EC 4.2.1.59). Catalysed by 3-hydroxyacyl-[acyl-carrier-protein] dehydratase: LBU_0767, LBU_1476.
Step 28: trans-Hexadec-2-enoyl-[acp] <=> Hexadecanoyl-[acp]. Hexadecanoyl-[acp] + NAD+ <=> trans-Hexadec-2-enoyl-[acp] + NADH + H+ (R04969, EC 1.3.1.9). Catalysed by enoyl-[acyl-carrier protein] reductase I: LBU_0771. Alternatively: Hexadecanoyl-[acp] + NADP+ <=> trans-Hexadec-2-enoyl-[acp] + NADPH + H+ (R04970, EC 1.3.1.10). Catalysed by enoyl-[acyl-carrier protein] reductase I: LBU_0771.

[De novo purine biosynthesis, PRPP + glutamine => IMP (module M00048, complete in this genome)]
Step 1: 5-Phospho-alpha-D-ribose 1-diphosphate + L-Glutamine <=> 5-Phosphoribosylamine. 5-Phosphoribosylamine + Diphosphate + L-Glutamate <=> L-Glutamine + 5-Phospho-alpha-D-ribose 1-diphosphate + H2O (R01072, EC 2.4.2.14). Catalysed by amidophosphoribosyltransferase: LBU_1236.
Step 2: 5-Phosphoribosylamine <=> 5'-Phosphoribosylglycinamide. ATP + 5-Phosphoribosylamine + Glycine <=> ADP + Orthophosphate + 5'-Phosphoribosylglycinamide (R04144, EC 6.3.4.13). Catalysed by phosphoribosylamine---glycine ligase: LBU_1232.
Step 3: 5'-Phosphoribosylglycinamide <=> 5'-Phosphoribosyl-N-formylglycinamide. 10-Formyltetrahydrofolate + 5'-Phosphoribosylglycinamide <=> Tetrahydrofolate + 5'-Phosphoribosyl-N-formylglycinamide (R04325, EC 2.1.2.2). Catalysed by phosphoribosylglycinamide formyltransferase 1: LBU_1234.
Step 4: 5'-Phosphoribosyl-N-formylglycinamide <=> 2-(Formamido)-N1-(5'-phosphoribosyl)acetamidine. ATP + 5'-Phosphoribosyl-N-formylglycinamide + L-Glutamine + H2O <=> ADP + Orthophosphate + 2-(Formamido)-N1-(5'-phosphoribosyl)acetamidine + L-Glutamate (R04463, EC 6.3.5.3). Catalysed by phosphoribosylformylglycinamidine synthase subunit PurS: LBU_1239; phosphoribosylformylglycinamidine synthase subunit PurQ / glutaminase: LBU_1238; phosphoribosylformylglycinamidine synthase subunit PurL: LBU_1237.
Step 5: 2-(Formamido)-N1-(5'-phosphoribosyl)acetamidine <=> Aminoimidazole ribotide. ATP + 2-(Formamido)-N1-(5'-phosphoribosyl)acetamidine <=> ADP + Orthophosphate + Aminoimidazole ribotide (R04208, EC 6.3.3.1). Catalysed by phosphoribosylformylglycinamidine cyclo-ligase: LBU_1235.
Step 6: Aminoimidazole ribotide <=> 5-Carboxyamino-1-(5-phospho-D-ribosyl)imidazole. ATP + Aminoimidazole ribotide + HCO3- <=> ADP + Orthophosphate + 5-Carboxyamino-1-(5-phospho-D-ribosyl)imidazole (R07404, EC 6.3.4.18). Catalysed by 5-(carboxyamino)imidazole ribonucleotide synthase: LBU_1242.
Step 7: 5-Carboxyamino-1-(5-phospho-D-ribosyl)imidazole <=> 1-(5-Phospho-D-ribosyl)-5-amino-4-imidazolecarboxylate (R07405, EC 5.4.99.18). Catalysed by 5-(carboxyamino)imidazole ribonucleotide mutase: LBU_1243.
Step 8: 1-(5-Phospho-D-ribosyl)-5-amino-4-imidazolecarboxylate <=> 1-(5'-Phosphoribosyl)-5-amino-4-(N-succinocarboxamide)-imidazole. ATP + 1-(5-Phospho-D-ribosyl)-5-amino-4-imidazolecarboxylate + L-Aspartate <=> ADP + Orthophosphate + 1-(5'-Phosphoribosyl)-5-amino-4-(N-succinocarboxamide)-imidazole (R04591, EC 6.3.2.6). Catalysed by phosphoribosylaminoimidazole-succinocarboxamide synthase: LBU_1240.
Step 9: 1-(5'-Phosphoribosyl)-5-amino-4-(N-succinocarboxamide)-imidazole <=> 1-(5'-Phosphoribosyl)-5-amino-4-imidazolecarboxamide. 1-(5'-Phosphoribosyl)-5-amino-4-(N-succinocarboxamide)-imidazole <=> Fumarate + 1-(5'-Phosphoribosyl)-5-amino-4-imidazolecarboxamide (R04559, EC 4.3.2.2). Catalysed by adenylosuccinate lyase: LBU_1241.
Step 10: 1-(5'-Phosphoribosyl)-5-amino-4-imidazolecarboxamide <=> 1-(5'-Phosphoribosyl)-5-formamido-4-imidazolecarboxamide. 10-Formyltetrahydrofolate + 1-(5'-Phosphoribosyl)-5-amino-4-imidazolecarboxamide <=> Tetrahydrofolate + 1-(5'-Phosphoribosyl)-5-formamido-4-imidazolecarboxamide (R04560, EC 2.1.2.3). Catalysed by phosphoribosylaminoimidazolecarboxamide formyltransferase / IMP cyclohydrolase: LBU_1233.
Step 11: 1-(5'-Phosphoribosyl)-5-formamido-4-imidazolecarboxamide <=> IMP. IMP + H2O <=> 1-(5'-Phosphoribosyl)-5-formamido-4-imidazolecarboxamide (R01127, EC 3.5.4.10). Catalysed by phosphoribosylaminoimidazolecarboxamide formyltransferase / IMP cyclohydrolase: LBU_1233.

[Glycolysis (Embden-Meyerhof pathway), glucose => pyruvate (module M00001, complete in this genome)]
Step 1: alpha-D-Glucose <=> alpha-D-Glucose 6-phosphate. ATP + alpha-D-Glucose <=> ADP + alpha-D-Glucose 6-phosphate (R01786, EC 2.7.1.2). Catalysed by glucokinase: LBU_0083.
Step 2: alpha-D-Glucose 6-phosphate <=> D-Fructose 6-phosphate (R13199, EC 5.3.1.9). Catalysed by glucose-6-phosphate isomerase: LBU_0587.
Step 3: D-Fructose 6-phosphate <=> D-Fructose 1,6-bisphosphate. ATP + D-Fructose 6-phosphate <=> ADP + D-Fructose 1,6-bisphosphate (R00756, EC 2.7.1.11). Catalysed by 6-phosphofructokinase 1: LBU_0716; ATP-dependent phosphofructokinase / diphosphate-dependent phosphofructokinase: LBU_1502.
Step 4: D-Fructose 1,6-bisphosphate <=> Glycerone phosphate + D-Glyceraldehyde 3-phosphate (R01068, EC 4.1.2.13). Catalysed by fructose-bisphosphate aldolase, class II: LBU_1325.
Step 5: Glycerone phosphate <=> D-Glyceraldehyde 3-phosphate. D-Glyceraldehyde 3-phosphate <=> Glycerone phosphate (R01015, EC 5.3.1.1). Catalysed by triosephosphate isomerase (TIM): LBU_0534.
Step 6: D-Glyceraldehyde 3-phosphate <=> 3-Phospho-D-glyceroyl phosphate. D-Glyceraldehyde 3-phosphate + Orthophosphate + NAD+ <=> 3-Phospho-D-glyceroyl phosphate + NADH + H+ (R01061, EC 1.2.1.12). Catalysed by glyceraldehyde 3-phosphate dehydrogenase (phosphorylating): LBU_0532.
Step 7: 3-Phospho-D-glyceroyl phosphate <=> 3-Phospho-D-glycerate. ATP + 3-Phospho-D-glycerate <=> ADP + 3-Phospho-D-glyceroyl phosphate (R01512, EC 2.7.2.3). Catalysed by phosphoglycerate kinase: LBU_0533.
Step 8: 3-Phospho-D-glycerate <=> 2-Phospho-D-glycerate. 2-Phospho-D-glycerate <=> 3-Phospho-D-glycerate (R01518, EC 5.4.2.11). Catalysed by 2,3-bisphosphoglycerate-dependent phosphoglycerate mutase: LBU_0185, LBU_1477.
Step 9: 2-Phospho-D-glycerate <=> Phosphoenolpyruvate. 2-Phospho-D-glycerate <=> Phosphoenolpyruvate + H2O (R00658, EC 4.2.1.11). Catalysed by enolase 1/2/3: LBU_1106.
Step 10: Phosphoenolpyruvate <=> Pyruvate. ATP + Pyruvate <=> ADP + Phosphoenolpyruvate (R00200, EC 2.7.1.40). Catalysed by pyruvate kinase: LBU_0717.

[Lysine biosynthesis, acetyl-DAP pathway, aspartate => lysine (module M00525, complete in this genome)]
Step 1: L-Aspartate <=> 4-Phospho-L-aspartate. ATP + L-Aspartate <=> ADP + 4-Phospho-L-aspartate (R00480, EC 2.7.2.4). Catalysed by aspartate kinase: LBU_0936, LBU_1158.
Step 2: 4-Phospho-L-aspartate <=> L-Aspartate 4-semialdehyde. L-Aspartate 4-semialdehyde + Orthophosphate + NADP+ <=> 4-Phospho-L-aspartate + NADPH + H+ (R02291, EC 1.2.1.11). Catalysed by aspartate-semialdehyde dehydrogenase: LBU_1157.
Step 3: L-Aspartate 4-semialdehyde <=> (2S,4S)-4-Hydroxy-2,3,4,5-tetrahydrodipicolinate. L-Aspartate 4-semialdehyde + Pyruvate <=> (2S,4S)-4-Hydroxy-2,3,4,5-tetrahydrodipicolinate + H2O (R10147, EC 4.3.3.7). Catalysed by 4-hydroxy-tetrahydrodipicolinate synthase: LBU_0933.
Step 4: (2S,4S)-4-Hydroxy-2,3,4,5-tetrahydrodipicolinate <=> 2,3,4,5-Tetrahydrodipicolinate. 2,3,4,5-Tetrahydrodipicolinate + NAD+ + H2O <=> (2S,4S)-4-Hydroxy-2,3,4,5-tetrahydrodipicolinate + NADH + H+ (R04198, EC 1.17.1.8). Catalysed by 4-hydroxy-tetrahydrodipicolinate reductase: LBU_0932. Alternatively: 2,3,4,5-Tetrahydrodipicolinate + NADP+ + H2O <=> (2S,4S)-4-Hydroxy-2,3,4,5-tetrahydrodipicolinate + NADPH + H+ (R04199, EC 1.17.1.8). Catalysed by 4-hydroxy-tetrahydrodipicolinate reductase: LBU_0932.
Step 5: 2,3,4,5-Tetrahydrodipicolinate <=> N-Acetyl-L-2-amino-6-oxopimelate. 2,3,4,5-Tetrahydrodipicolinate + Acetyl-CoA + H2O <=> N-Acetyl-L-2-amino-6-oxopimelate + CoA (R04364, EC 2.3.1.89). Catalysed by tetrahydrodipicolinate N-acetyltransferase: LBU_0935.
Step 6: N-Acetyl-L-2-amino-6-oxopimelate <=> N6-Acetyl-LL-2,6-diaminoheptanedioate. N6-Acetyl-LL-2,6-diaminoheptanedioate + 2-Oxoglutarate <=> N-Acetyl-L-2-amino-6-oxopimelate + L-Glutamate (R04467, EC 2.6.1.-). Catalysed by aminotransferase: LBU_0363, LBU_0931, LBU_1079.
Step 7: N6-Acetyl-LL-2,6-diaminoheptanedioate <=> LL-2,6-Diaminoheptanedioate. N6-Acetyl-LL-2,6-diaminoheptanedioate + H2O <=> Acetate + LL-2,6-Diaminoheptanedioate (R02733, EC 3.5.1.47). Catalysed by N-acetyldiaminopimelate deacetylase: LBU_0934.
Step 8: LL-2,6-Diaminoheptanedioate <=> meso-2,6-Diaminoheptanedioate (R02735, EC 5.1.1.7). Catalysed by diaminopimelate epimerase: LBU_0937.
Step 9: meso-2,6-Diaminoheptanedioate <=> L-Lysine. meso-2,6-Diaminoheptanedioate <=> L-Lysine + CO2 (R00451, EC 4.1.1.20). Catalysed by diaminopimelate decarboxylase: LBU_1080.

[Methionine biosynthesis, aspartate => homoserine => methionine (module M00017, complete in this genome)]
Step 1: L-Aspartate <=> 4-Phospho-L-aspartate. Reaction R00480 (LBU_0936, LBU_1158), as in step 1 of module M00525.
Step 2: 4-Phospho-L-aspartate <=> L-Aspartate 4-semialdehyde. Reaction R02291 (LBU_1157), as in step 2 of module M00525.
Step 3: L-Aspartate 4-semialdehyde <=> L-Homoserine. L-Homoserine + NAD+ <=> L-Aspartate 4-semialdehyde + NADH + H+ (R01773, EC 1.1.1.3). Catalysed by homoserine dehydrogenase: LBU_1159. Alternatively: L-Homoserine + NADP+ <=> L-Aspartate 4-semialdehyde + NADPH + H+ (R01775, EC 1.1.1.3). Catalysed by homoserine dehydrogenase: LBU_1159.
Step 4: L-Homoserine <=> O-Succinyl-L-homoserine. Succinyl-CoA + L-Homoserine <=> CoA + O-Succinyl-L-homoserine (R01777, EC 2.3.1.46). Catalysed by homoserine O-succinyltransferase/O-acetyltransferase: LBU_1006.
Step 5: O-Succinyl-L-homoserine <=> L-Cystathionine. O-Succinyl-L-homoserine + L-Cysteine <=> L-Cystathionine + Succinate (R03260, EC 2.5.1.48). Catalysed by cystathionine gamma-synthase: LBU_1229.
Step 6: From the product of step 3: L-Homoserine <=> O-Phospho-L-homoserine. ATP + L-Homoserine <=> ADP + O-Phospho-L-homoserine (R01771, EC 2.7.1.39). Catalysed by homoserine kinase: LBU_1495.
Step 7: O-Phospho-L-homoserine <=> L-Cystathionine. Reaction R13363. No gene is listed for this step.
Step 8: L-Cystathionine <=> L-Homocysteine. L-Cystathionine + H2O <=> L-Homocysteine + Ammonia + Pyruvate (R01286, EC 4.4.1.13). Catalysed by cysteine-S-conjugate beta-lyase: LBU_1137; cysteine-S-conjugate beta-lyase: LBU_1014.
Step 9: L-Homocysteine <=> L-Methionine. 5-Methyltetrahydropteroyltri-L-glutamate + L-Homocysteine <=> Tetrahydropteroyltri-L-glutamate + L-Methionine (R04405, EC 2.1.1.14). Catalysed by 5-methyltetrahydropteroyltriglutamate--homocysteine methyltransferase: LBU_1132.

[UDP-MurNAc biosynthesis, Fru-6P => UDP-MurNAc (module M00995, complete in this genome)]
Step 1: D-Fructose 6-phosphate <=> D-Glucosamine 6-phosphate. L-Glutamine + D-Fructose 6-phosphate <=> L-Glutamate + D-Glucosamine 6-phosphate (R00768, EC 2.6.1.16). Catalysed by glutamine---fructose-6-phosphate transaminase (isomerizing): LBU_0408.
Step 2: D-Glucosamine 6-phosphate <=> alpha-D-Glucosamine 1-phosphate. alpha-D-Glucosamine 1-phosphate <=> D-Glucosamine 6-phosphate (R02060, EC 5.4.2.10). Catalysed by phosphoglucosamine mutase: LBU_0550.
Step 3: alpha-D-Glucosamine 1-phosphate <=> N-Acetyl-alpha-D-glucosamine 1-phosphate. Acetyl-CoA + alpha-D-Glucosamine 1-phosphate <=> CoA + N-Acetyl-alpha-D-glucosamine 1-phosphate (R05332, EC 2.3.1.157). Catalysed by bifunctional UDP-N-acetylglucosamine pyrophosphorylase / glucosamine-1-phosphate N-acetyltransferase: LBU_0278.
Step 4: N-Acetyl-alpha-D-glucosamine 1-phosphate <=> UDP-N-acetyl-alpha-D-glucosamine. UTP + N-Acetyl-alpha-D-glucosamine 1-phosphate <=> Diphosphate + UDP-N-acetyl-alpha-D-glucosamine (R00416, EC 2.7.7.23). Catalysed by bifunctional UDP-N-acetylglucosamine pyrophosphorylase / glucosamine-1-phosphate N-acetyltransferase: LBU_0278.
Step 5: UDP-N-acetyl-alpha-D-glucosamine <=> UDP-N-acetyl-3-(1-carboxyvinyl)-D-glucosamine. Phosphoenolpyruvate + UDP-N-acetyl-alpha-D-glucosamine <=> UDP-N-acetyl-3-(1-carboxyvinyl)-D-glucosamine + Orthophosphate (R00660, EC 2.5.1.7). Catalysed by UDP-N-acetylglucosamine 1-carboxyvinyltransferase: LBU_0285.
Step 6: UDP-N-acetyl-3-(1-carboxyvinyl)-D-glucosamine <=> UDP-N-acetylmuramate. UDP-N-acetylmuramate + NAD+ <=> UDP-N-acetyl-3-(1-carboxyvinyl)-D-glucosamine + NADH + H+ (R03191, EC 1.3.1.98). Catalysed by UDP-N-acetylmuramate dehydrogenase: LBU_0543. Alternatively: UDP-N-acetylmuramate + NADP+ <=> UDP-N-acetyl-3-(1-carboxyvinyl)-D-glucosamine + NADPH + H+ (R03192, EC 1.3.1.98). Catalysed by UDP-N-acetylmuramate dehydrogenase: LBU_0543.

[Pentose phosphate pathway, oxidative phase, glucose-6P => ribulose-5P (module M00006, complete in this genome)]
Step 1: beta-D-Glucose 6-phosphate <=> D-Glucono-1,5-lactone 6-phosphate. beta-D-Glucose 6-phosphate + NADP+ <=> D-Glucono-1,5-lactone 6-phosphate + NADPH + H+ (R02736, EC 1.1.1.363, 1.1.1.49). Catalysed by glucose-6-phosphate 1-dehydrogenase: LBU_1372. Alternatively: beta-D-Glucose 6-phosphate + NAD+ <=> D-Glucono-1,5-lactone 6-phosphate + NADH + H+ (R10907, EC 1.1.1.363). Catalysed by glucose-6-phosphate 1-dehydrogenase: LBU_1372.
Step 2: D-Glucono-1,5-lactone 6-phosphate <=> 6-Phospho-D-gluconate. D-Glucono-1,5-lactone 6-phosphate + H2O <=> 6-Phospho-D-gluconate (R02035, EC 3.1.1.31). Catalysed by 6-phosphogluconolactonase: LBU_0491.
Step 3: 6-Phospho-D-gluconate <=> D-Ribulose 5-phosphate. 6-Phospho-D-gluconate + NADP+ <=> D-Ribulose 5-phosphate + CO2 + NADPH + H+ (R01528, EC 1.1.1.44). Catalysed by 6-phosphogluconate dehydrogenase: LBU_1787. Alternatively: 6-Phospho-D-gluconate + NAD+ <=> D-Ribulose 5-phosphate + CO2 + NADH + H+ (R10221, EC 1.1.1.343). Catalysed by 6-phosphogluconate dehydrogenase: LBU_1787.

[Coenzyme A biosynthesis, pantothenate => CoA (module M00120, complete in this genome)]
Step 1: Pantothenate <=> D-4'-Phosphopantothenate. ATP + Pantothenate <=> ADP + D-4'-Phosphopantothenate (R03018, EC 2.7.1.33). Catalysed by type I pantothenate kinase: LBU_1559.
Step 2: D-4'-Phosphopantothenate <=> (R)-4'-Phosphopantothenoyl-L-cysteine. CTP + D-4'-Phosphopantothenate + L-Cysteine <=> CMP + Diphosphate + (R)-4'-Phosphopantothenoyl-L-cysteine (R04231, EC 6.3.2.5). Catalysed by phosphopantothenoylcysteine decarboxylase / phosphopantothenate---cysteine ligase: LBU_0694.
Step 3: (R)-4'-Phosphopantothenoyl-L-cysteine <=> Pantetheine 4'-phosphate. (R)-4'-Phosphopantothenoyl-L-cysteine <=> Pantetheine 4'-phosphate + CO2 (R03269, EC 4.1.1.36). Catalysed by phosphopantothenoylcysteine decarboxylase / phosphopantothenate---cysteine ligase: LBU_0694.
Step 4: Pantetheine 4'-phosphate <=> Dephospho-CoA. ATP + Pantetheine 4'-phosphate <=> Diphosphate + Dephospho-CoA (R03035, EC 2.7.7.3). Catalysed by pantetheine-phosphate adenylyltransferase: LBU_0660.
Step 5: Dephospho-CoA <=> CoA. ATP + Dephospho-CoA <=> ADP + CoA (R00130, EC 2.7.1.24). Catalysed by dephospho-CoA kinase: LBU_1295.

[Fatty acid biosynthesis, initiation (module M00082, complete in this genome)]
Step 1: Acetyl-CoA <=> Malonyl-CoA. ATP + Acetyl-CoA + HCO3- <=> ADP + Orthophosphate + Malonyl-CoA (R00742, EC 6.4.1.2). Catalysed by acetyl-CoA carboxylase, biotin carboxylase subunit: LBU_0768; acetyl-CoA carboxylase carboxyl transferase subunit alpha: LBU_0770; acetyl-CoA carboxylase carboxyl transferase subunit beta: LBU_0769; acetyl-CoA carboxylase biotin carboxyl carrier protein: LBU_0766.
Step 2: Malonyl-CoA <=> Malonyl-[acyl-carrier protein]. Malonyl-CoA + Acyl-carrier protein <=> CoA + Malonyl-[acyl-carrier protein] (R01626, EC 2.3.1.39). Catalysed by [acyl-carrier-protein] S-malonyltransferase: LBU_0763.
Step 3: From the substrate of step 1: Acetyl-CoA <=> Acetyl-[acyl-carrier protein]. Reaction R01624. No gene is listed for this step.
Step 4: Acetyl-[acyl-carrier protein] + Malonyl-[acyl-carrier protein] <=> Acetoacetyl-[acp]. Reaction R04355 (LBU_0765), as in step 1 of module M00083.
Alternative to steps 3-4: Acetyl-CoA + Malonyl-[acyl-carrier protein] <=> Acetoacetyl-[acp]. Acetyl-CoA + Malonyl-[acyl-carrier protein] <=> Acetoacetyl-[acp] + CoA + CO2 (R10707, EC 2.3.1.180). Catalysed by 3-oxoacyl-[acyl-carrier-protein] synthase III: LBU_0761.

[C10-C20 isoprenoid biosynthesis, bacteria (module M00364, complete in this genome)]
Step 1: Dimethylallyl diphosphate + Isopentenyl diphosphate <=> Geranyl diphosphate. Dimethylallyl diphosphate + Isopentenyl diphosphate <=> Diphosphate + Geranyl diphosphate (R01658, EC 2.5.1.1). Catalysed by geranylgeranyl diphosphate synthase, type II: LBU_1218.
Step 2: Geranyl diphosphate + Isopentenyl diphosphate <=> trans,trans-Farnesyl diphosphate. Geranyl diphosphate + Isopentenyl diphosphate <=> Diphosphate + trans,trans-Farnesyl diphosphate (R02003, EC 2.5.1.10). Catalysed by geranylgeranyl diphosphate synthase, type II: LBU_1218.
Step 3: trans,trans-Farnesyl diphosphate + Isopentenyl diphosphate <=> Geranylgeranyl diphosphate. trans,trans-Farnesyl diphosphate + Isopentenyl diphosphate <=> Diphosphate + Geranylgeranyl diphosphate (R02061, EC 2.5.1.29). Catalysed by geranylgeranyl diphosphate synthase, type II: LBU_1218.

[UDP-Glc biosynthesis, Glc => UDP-Glc (module M00549, complete in this genome)]
Step 1: alpha-D-Glucose <=> alpha-D-Glucose 6-phosphate. Reaction R01786 (LBU_0083), as in step 1 of module M00001.
Step 2: alpha-D-Glucose 6-phosphate <=> D-Glucose 1-phosphate. D-Glucose 1-phosphate <=> alpha-D-Glucose 6-phosphate (R00959, EC 5.4.2.2). Catalysed by phosphoglucomutase: LBU_1503.
Step 3: D-Glucose 1-phosphate <=> UDP-glucose. UTP + D-Glucose 1-phosphate <=> Diphosphate + UDP-glucose (R00289, EC 2.7.7.9). Catalysed by UTP--glucose-1-phosphate uridylyltransferase: LBU_0466.

[Cysteine biosynthesis, serine => cysteine (module M00021, complete in this genome)]
Step 1: L-Serine <=> O-Acetyl-L-serine. L-Serine + Acetyl-CoA <=> O-Acetyl-L-serine + CoA (R00586, EC 2.3.1.30). Catalysed by serine O-acetyltransferase: LBU_1138, LBU_1139; serine O-acetyltransferase: LBU_0072, LBU_1252.
Step 2: O-Acetyl-L-serine + Hydrogen sulfide <=> L-Cysteine. O-Acetyl-L-serine + Hydrogen sulfide <=> L-Cysteine + Acetate (R00897, EC 2.5.1.47). Catalysed by cysteine synthase: LBU_1136, LBU_1253.

[Phosphate acetyltransferase-acetate kinase pathway, acetyl-CoA => acetate (module M00579, complete in this genome)]
Step 1: Acetyl-CoA <=> Acetyl phosphate. Acetyl-CoA + Orthophosphate <=> CoA + Acetyl phosphate (R00230, EC 2.3.1.8). Catalysed by phosphate acetyltransferase: LBU_0540.
Step 2: Acetyl phosphate <=> Acetate. ATP + Acetate <=> ADP + Acetyl phosphate (R00315, EC 2.7.2.1). Catalysed by acetate kinase: LBU_0581.

[UDP-Galf biosynthesis, UDP-Glc => UDP-Galf (module M01004, complete in this genome)]
Step 1: UDP-glucose <=> UDP-alpha-D-galactose (R00291, EC 5.1.3.2). Catalysed by UDP-glucose 4-epimerase: LBU_1515.
Step 2: UDP-alpha-D-galactose <=> UDP-alpha-D-galactofuranose (R00505, EC 5.4.99.9). Catalysed by UDP-galactopyranose mutase: LBU_1593.

[Tetrahydrofolate biosynthesis, GTP => THF (module M00126, partly present)]
Step 1: GTP <=> Formamidopyrimidine nucleoside triphosphate. GTP + H2O <=> Formamidopyrimidine nucleoside triphosphate (R00428, EC 3.5.4.16). Catalysed by GTP cyclohydrolase IA: LBU_0193.
Step 2: Formamidopyrimidine nucleoside triphosphate <=> 2,5-Diaminopyrimidine nucleoside triphosphate. Formamidopyrimidine nucleoside triphosphate + H2O <=> 2,5-Diaminopyrimidine nucleoside triphosphate + Formate (R05046, EC 3.5.4.16). Catalysed by GTP cyclohydrolase IA: LBU_0193.
Step 3: 2,5-Diaminopyrimidine nucleoside triphosphate <=> 2,5-Diamino-6-(5'-triphosphoryl-3',4'-trihydroxy-2'-oxopentyl)-amino-4-oxopyrimidine (R05048, EC 3.5.4.16). Catalysed by GTP cyclohydrolase IA: LBU_0193.
Step 4: 2,5-Diamino-6-(5'-triphosphoryl-3',4'-trihydroxy-2'-oxopentyl)-amino-4-oxopyrimidine <=> 7,8-Dihydroneopterin 3'-triphosphate. 7,8-Dihydroneopterin 3'-triphosphate + H2O <=> 2,5-Diamino-6-(5'-triphosphoryl-3',4'-trihydroxy-2'-oxopentyl)-amino-4-oxopyrimidine (R04639, EC 3.5.4.16). Catalysed by GTP cyclohydrolase IA: LBU_0193.
Step 5: 7,8-Dihydroneopterin 3'-triphosphate <=> Dihydroneopterin phosphate. Reaction R04638. No gene is listed for this step.
Step 6: Dihydroneopterin phosphate <=> 7,8-Dihydroneopterin. Reaction R04621. No gene is listed for this step.
Step 7: 7,8-Dihydroneopterin <=> 6-(Hydroxymethyl)-7,8-dihydropterin. 7,8-Dihydroneopterin <=> Glycolaldehyde + 6-(Hydroxymethyl)-7,8-dihydropterin (R03504, EC 4.1.2.25). Catalysed by 7,8-dihydroneopterin aldolase/epimerase/oxygenase: LBU_0192.
Step 8: 6-(Hydroxymethyl)-7,8-dihydropterin <=> 6-Hydroxymethyl-7,8-dihydropterin diphosphate. ATP + 6-(Hydroxymethyl)-7,8-dihydropterin <=> AMP + 6-Hydroxymethyl-7,8-dihydropterin diphosphate (R03503, EC 2.7.6.3). Catalysed by 2-amino-4-hydroxy-6-hydroxymethyldihydropteridine diphosphokinase: LBU_0193.
Step 9: From the product of step 7: 6-(Hydroxymethyl)-7,8-dihydropterin <=> Dihydropteroate. 6-(Hydroxymethyl)-7,8-dihydropterin + 4-Aminobenzoate <=> Dihydropteroate + H2O (R03066, EC 2.5.1.15). Catalysed by dihydropteroate synthase: LBU_0195.
Step 10: From the product of step 8: 6-Hydroxymethyl-7,8-dihydropterin diphosphate <=> Dihydropteroate. 6-Hydroxymethyl-7,8-dihydropterin diphosphate + 4-Aminobenzoate <=> Diphosphate + Dihydropteroate (R03067, EC 2.5.1.15). Catalysed by dihydropteroate synthase: LBU_0195.
Step 11: Dihydropteroate <=> Dihydrofolate. ATP + Dihydropteroate + L-Glutamate <=> ADP + Orthophosphate + Dihydrofolate (R02237, EC 6.3.2.12, 6.3.2.17). Catalysed by dihydrofolate synthase / folylpolyglutamate synthase: LBU_0194, LBU_0621.
Step 12: Dihydrofolate <=> Tetrahydrofolate. Tetrahydrofolate + NAD+ <=> Dihydrofolate + NADH + H+ (R00936, EC 1.5.1.3). Catalysed by dihydrofolate reductase: LBU_0680. Alternatively: Tetrahydrofolate + NADP+ <=> Dihydrofolate + NADPH + H+ (R00939, EC 1.5.1.3). Catalysed by dihydrofolate reductase: LBU_0680.

[Pentose phosphate pathway (Pentose phosphate cycle) (module M00004, partly present)]
Step 1: beta-D-Glucose 6-phosphate <=> D-Glucono-1,5-lactone 6-phosphate. Reaction R02736 (LBU_1372), as in step 1 of module M00006. Alternatively: Reaction R10907 (LBU_1372), as in step 1 of module M00006.
Step 2: D-Glucono-1,5-lactone 6-phosphate <=> 6-Phospho-D-gluconate. Reaction R02035 (LBU_0491), as in step 2 of module M00006.
Step 3: 6-Phospho-D-gluconate <=> D-Ribulose 5-phosphate. Reaction R01528 (LBU_1787), as in step 3 of module M00006. Alternatively: Reaction R10221 (LBU_1787), as in step 3 of module M00006.
Step 4: D-Ribulose 5-phosphate <=> D-Xylulose 5-phosphate (R01529, EC 5.1.3.1). Catalysed by ribulose-phosphate 3-epimerase: LBU_0440.
Step 5: From the product of step 3: D-Ribulose 5-phosphate <=> D-Ribose 5-phosphate. D-Ribose 5-phosphate <=> D-Ribulose 5-phosphate (R01056, EC 5.3.1.6). Catalysed by ribose 5-phosphate isomerase A: LBU_0441.
Step 6: D-Ribose 5-phosphate + D-Xylulose 5-phosphate <=> Sedoheptulose 7-phosphate + D-Glyceraldehyde 3-phosphate. Reaction R01641. No gene is listed for this step.
Step 7: Sedoheptulose 7-phosphate + D-Glyceraldehyde 3-phosphate <=> D-Erythrose 4-phosphate + D-Fructose 6-phosphate. Reaction R08575. No gene is listed for this step.
Step 8: D-Erythrose 4-phosphate + D-Xylulose 5-phosphate <=> D-Fructose 6-phosphate + D-Glyceraldehyde 3-phosphate. Reaction R01067. No gene is listed for this step.
Step 9: D-Fructose 6-phosphate <=> alpha-D-Glucose 6-phosphate. Reaction R13199 (LBU_0587), as in step 2 of module M00001.
Step 10: alpha-D-Glucose 6-phosphate <=> beta-D-Glucose 6-phosphate (R02739, EC 5.3.1.9). Catalysed by glucose-6-phosphate isomerase: LBU_0587.

[Pimeloyl-ACP biosynthesis, BioC-BioH pathway, malonyl-ACP => pimeloyl-ACP (module M00572, partly present)]
Step 1: Malonyl-[acyl-carrier protein] <=> Malonyl-[acp] methyl ester. Reaction R09543. No gene is listed for this step.
Step 2: Malonyl-[acp] methyl ester <=> 3-Ketoglutaryl-[acp] methyl ester. Malonyl-[acp] methyl ester + Malonyl-[acyl-carrier protein] <=> 3-Ketoglutaryl-[acp] methyl ester + CO2 + Acyl-carrier protein (R10115, EC 2.3.1.179). Catalysed by 3-oxoacyl-[acyl-carrier-protein] synthase II: LBU_0765.
Step 3: 3-Ketoglutaryl-[acp] methyl ester <=> 3-Hydroxyglutaryl-[acp] methyl ester. 3-Ketoglutaryl-[acp] methyl ester + NADPH + H+ <=> 3-Hydroxyglutaryl-[acp] methyl ester + NADP+ (R10116, EC 1.1.1.100). Catalysed by 3-oxoacyl-[acyl-carrier protein] reductase: LBU_0499, LBU_0764.
Step 4: 3-Hydroxyglutaryl-[acp] methyl ester <=> Enoylglutaryl-[acp] methyl ester. 3-Hydroxyglutaryl-[acp] methyl ester <=> Enoylglutaryl-[acp] methyl ester + H2O (R10117, EC 4.2.1.59). Catalysed by 3-hydroxyacyl-[acyl-carrier-protein] dehydratase: LBU_0767, LBU_1476.
Step 5: Enoylglutaryl-[acp] methyl ester <=> Glutaryl-[acp] methyl ester. Enoylglutaryl-[acp] methyl ester + NADPH + H+ <=> Glutaryl-[acp] methyl ester + NADP+ (R10118, EC 1.3.1.10). Catalysed by enoyl-[acyl-carrier protein] reductase I: LBU_0771.
